One subsystem of filtered-Reactions.tbl (DriesClose/Validation-PaRMMoSaHN), a genome-scale metabolic model of an organism or community that the file does not name: 3 reactions and 1 gene.

1. 3-oxoadipate:NAD+ oxidoreductase, EC 1.3.1.32
   H+ + NADH + Maleylacetate -> NAD + 3-Oxoadipate  (cytosol)
   Genes: OCPOBL_13455

2. 3-oxoadipate:NADP+ oxidoreductase, EC 1.3.1.32
   H+ + NADPH + Maleylacetate -> NADP + 3-Oxoadipate  (cytosol)
   Genes: OCPOBL_13455

3. maleylacetate reductase, EC 1.3.1.32
   H+ + NADH + 5-Methylmaleylacetate -> NAD + 2-Methyl-3-oxoadipate  (cytosol)
   Genes: OCPOBL_13455

Subsystem: 4-nitrophenol degradation II